ABC transporters - Synechococcus sp. CBW1002
KEGG pathway synz02010
Organism: Synechococcus sp. CBW1002 (Prokaryotes > Bacteria > Cyanobacteriota > Synechococcus)
Projected from a reference pathway through KEGG orthologs, so not all of it need apply to this organism.
Only part of this genome's gene assignments is listed here.
Class: Environmental Information Processing > Membrane transport

The ATP-binding cassette (ABC) transporters form one of the largest known protein families, and are widespread in bacteria, archaea, and eukaryotes. They couple ATP hydrolysis to active transport of a wide variety of substrates such as ions, sugars, lipids, sterols, peptides, proteins, and drugs. The structure of a prokaryotic ABC transporter usually consists of three components; typically two integral membrane proteins each having six transmembrane segments, two peripheral proteins that bind and hydrolyze ATP, and a periplasmic (or lipoprotein) substrate-binding protein. Many of the genes for the three components form operons as in fact observed in many bacterial and archaeal genomes. On the other hand, in a typical eukaryotic ABC transporter, the membrane spanning protein and the ATP-binding protein are fused, forming a multi-domain protein with the membrane-spanning domain (MSD) and the nucleotide-binding domain (NBD).

[Interactions and regulation (reference wiring, genes placed by orthology)]
- Orthophosphate is linked to the complex of pstA + pstC + pstS (relation type not given).
- Orthophosphoric monoester is linked to the complex of H8F24_18625 [phnC] + H8F24_18620 [phnE] + phnD (relation type not given).
- Fe3+ is linked to H8F24_18025 [afuA] (relation type not given).
- Lipopolysaccharide is linked to lptB (relation type not given).
- Urea is linked to the complex of urtE + urtD + urtC + urtA (relation type not given).
- Chitobiose is linked to H8F24_06275 [chiE] (relation type not given).
- Manganese is linked to H8F24_15160 [mntB] (relation type not given).

[Genes]
- H8F24_18025: extracellular solute-binding protein [K02012]
- pstC (H8F24_16430): phosphate transport system permease protein [K02037]
- pstA (H8F24_16435): phosphate transport system permease protein [K02038]
- pstS (H8F24_14225): phosphate ABC transporter substrate-binding protein PstS [K02040]
- H8F24_18625: ATP-binding cassette domain-containing protein [K02041; EC 7.3.2.2]
- H8F24_18620: phosphonate ABC transporter [K02042]
- phnD (H8F24_09265): phosphate/phosphite/phosphonate ABC transporter substrate-binding protein [K02044]
- lptB (H8F24_15695): lipopolysaccharide export system ATP-binding protein [K06861; EC 7.5.2.5]
- H8F24_06450: peptidase domain-containing ABC transporter [K11004]
- H8F24_15160: metal ABC transporter permease [K11602]
- urtA (H8F24_04095): urea transport system substrate-binding protein [K11959]
- urtC (H8F24_04085): urea transport system permease protein [K11961]
- urtD (H8F24_04080): urea transport system ATP-binding protein [K11962]
- urtE (H8F24_04075): urea transport system ATP-binding protein [K11963]
- H8F24_14085: hypothetical protein [K12541]
- H8F24_14090: ATP-binding cassette domain-containing protein [K12541]
- H8F24_06275: extracellular solute-binding protein [K17244]
